One subsystem of KBase model GCF_000517605.1, a genome-scale metabolic model of Rhizobium leguminosarum bv. trifolii WSM1689: 3 reactions and 3 genes.
The model file names no subsystems; reactions are grouped by the subsystem or pathway that their identifiers have in BiGG, VMH, KEGG or MetaCyc, so a group may be only a fragment of its pathway.

1. UDP-N-acetylmuramate:L-alanine ligase (ADP-forming), EC 6.3.2.8
   ATP + L-Alanine + UDP-MurNAc => ADP + Phosphate + H+ + UDP-N-acetylmuramoyl-L-alanine  (cytosol)
   Genes: RLEG3_RS14290
   KEGG R03193

2. UDP-N-acetylmuramoyl-L-alanine:D-glutamate ligase(ADP-forming), EC 6.3.2.9
   ATP + D-Glutamate + UDP-N-acetylmuramoyl-L-alanine => ADP + Phosphate + H+ + UDP-N-acetylmuramoyl-L-alanyl-D-glutamate  (cytosol)
   Genes: RLEG3_RS14305
   KEGG R02783

3. glutamate racemase, EC 5.1.1.3
   L-Glutamate <=> D-Glutamate  (cytosol)
   Genes: RLEG3_RS11070
   KEGG R00260

Genes: RLEG3_RS14290, RLEG3_RS14305, RLEG3_RS11070

Subsystem: D-Glutamine and D-glutamate metabolism